Core_model_1_0_0_alpha (Subasree514/Flux_Simulations): genome-scale metabolic model of an organism or community that the file does not name
File beta_antiox_dm.xml in the GitHub repository Subasree514/Flux_Simulations.

The model has 1239 reactions, 1146 metabolites and 0 genes. Metabolites by compartment: cytoplasm 375, plastid 333, mitochondrion 150, peroxisome 93, vacuole 64, extracellular 52, nucleus 23, endoplasmic reticulum 21, cell 16, Golgi apparatus 9, mitochondrion innermembrane interacting with inter membrane space 4, mitochondrion innermembrane interacting with cristal space 4, mitochondrial intermembrane space 1, thylakoid 1.

Subsystems (reactions, genes):
- Reactions with no subsystem: 365, 0
- fattyacidbiosynthesis: 60, 0
- Fatty Acid Biosynthesis: 60, 0
- Antioxidant: 49, 0
- ROS: 46, 0
- Others: 33, 0
- Exchange and demand reactions: 31, 0
- TCA cycle II (plants): 27, 0
- Gluconeogenesis: 23, 0
- Glutathione metabolism: 22, 0
- glycolysis I (from glucose 6-phosphate): 20, 0
- tRNA charging: 20, 0
- tRNAchargingpathway: 19, 0
- Calvin-Benson-Bassham cycle: 18, 0
- glycolysis IV: 18, 0
- formaldehyde assimilation III (dihydroxyacetone cycle): 16, 0
- Phenylpropanoid Derivative Biosynthesis: 15, 0
- DNA damage: 15, 0
- Protein oxidation: 15, 0
- Rubisco shunt: 14, 0
- glyoxylate cycle: 14, 0
- folate transformations I: 13, 0
- biosynthesisofphenolics: 13, 0
- Aminoacid metabolism: 13, 0
- Lipid peroxidation: 13, 0
- RS interactome: 12, 0
- RCS: 12, 0
- L-histidine biosynthesis: 11, 0
- ascorbate glutathione cycle: 10, 0
- sucrose degradation III (sucrose invertase): 10, 0
- histidinebiosynthesis: 10, 0
- superpathway of glyoxylate cycle and fatty acid degradation: 10, 0
- aerobic respiration I (cytochrome c): 9, 0
- L-ascorbate biosynthesis I (plants, L-galactose pathway): 9, 0
- RSS: 9, 0
- L-valine degradation I: 8, 0
- purine nucleobases degradation II (anaerobic): 8, 0
- L-aspartate Degradation: 8, 0
- L-lysine biosynthesis VI: 8, 0
- guanosinenucleotidesless thanigreater thandenovoless than/igreater thanbiosynthesis: 8, 0
- L-isoleucine degradation I: 7, 0
- L-leucine degradation I: 7, 0
- L-leucine biosynthesis: 7, 0
- chorismatebiosynthesis: 7, 0
- Chorismate Biosynthesis: 7, 0
- L-arginine biosynthesis II (acetyl cycle): 7, 0
- adenosinenucleotidesless thanigreater thandenovoless than/igreater thanbiosynthesis: 7, 0
- maintenance: 7, 0
- guanosine ribonucleotides de novo biosynthesis: 7, 0
- Starch Degradation: 7, 0
- aerobic respiration III (alternative oxidase pathway): 7, 0
- chlorophyll cycle: 7, 0
- Sulfur metabolism: 7, 0
- pentose phosphate pathway (non-oxidative branch) I: 6, 0
- lysine degradation II: 6, 0
- pentosephosphatepathway(oxidativebranch): 6, 0
- pentose phosphate pathway (oxidative branch) I: 6, 0
- L-isoleucine biosynthesis I (from threonine): 6, 0
- glyoxylatecycle, TCAcyclevariationIII(eukaryotic), TCAcyclevariationIV: 6, 0
- tryptophanbiosynthesis: 6, 0
- L-tryptophan Biosynthesis: 6, 0
- L-arginine degradation VI (arginase 2 pathway): 6, 0
- L-citrulline Biosynthesis: 6, 0
- Phosphatidylglycerolbiosynthesis: 6, 0
- Phosphatidylglycerol Biosynthesis: 6, 0
- lysinebiosynthesisVI: 6, 0
- starch biosynthesis: 6, 0
- Sucrose Biosynthesis: 6, 0
- L-proline biosynthesis I (from L-glutamate): 6, 0
- C4 photosynthetic carbon assimilation cycle, NADP-ME type: 6, 0
- L-proline biosynthesis II (from arginine): 6, 0
- chlorophyllcycle: 6, 0
- ROS:Sugar: 6, 0
- N2 metabolism: 6, 0
- Plant sterol metabolism: 6, 0
- ascorbateglutathionecycle: 5, 0
- leucinebiosynthesis: 5, 0
- GDP-α-D-glucose biosynthesis: 5, 0
- L-tyrosine degradation I: 5, 0
- ethanol degradation IV: 5, 0
- ethanol degradation II: 5, 0
- L-valine Biosynthesis: 5, 0
- L-isoleucine biosynthesis IV: 5, 0
- L-arginine biosynthesis III (via N-acetyl-L-citrulline): 5, 0
- adenosine ribonucleotides de novo biosynthesis: 5, 0
- inosine-5'-phosphate biosynthesis II: 5, 0
- 5-aminoimidazole ribonucleotide biosynthesis II: 5, 0
- urea cycle: 5, 0
- UMP biosynthesis I: 5, 0
- nitrate reduction II (assimilatory): 5, 0
- methylerythritol phosphate pathway II: 5, 0
- ammonia assimilation cycle II: 5, 0
- L-proline biosynthesis III (from L-ornithine): 5, 0
- RNS: 5, 0
- pentosephosphatepathway(non-oxidativebranch), Rubiscoshunt, pentosephosphatepathway(partial), formaldehydeassimilationIII(dihydroxyacetonecycle), Calvin-Benson-Basshamcycle: 4, 0
- pentose phosphate pathway (partial): 4, 0
- aerobicrespiration--electrondonorII: 4, 0
- photosynthesis light reactions: 4, 0
- purine nucleobases degradation I (anaerobic): 4, 0
- Rubiscoshunt, glycolysisI, gluconeogenesis, glycolysisIV(plantcytosol): 4, 0
- colanic acid building blocks biosynthesis: 4, 0
- GDP-mannose biosynthesis: 4, 0
- phosphatidylethanolamine biosynthesis II: 4, 0
- phosphatidylcholine biosynthesis II: 4, 0
- valinedegradationI: 4, 0
- &beta: 4, 0
- -alaninebiosynthesisII: 4, 0
- β-alanine biosynthesis II: 4, 0
- cysteinebiosynthesisI: 4, 0
- L-cysteine biosynthesis I: 4, 0
- inosine-5'-phosphatebiosynthesisII, inosine-5'-phosphatebiosynthesisI: 4, 0
- inosine-5'-phosphate biosynthesis I: 4, 0
- 5-aminoimidazoleribonucleotidebiosynthesisII: 4, 0
- L-alanine degradation II (to D-lactate): 4, 0
- L-arginine degradation I (arginase pathway): 4, 0
- L-arginine biosynthesis I (via L-ornithine): 4, 0
- aspartatedegradationII, glutamatedegradationII, TCAcyclevariationIV: 4, 0
- L-glutamate degradation II: 4, 0
- L-homoserine biosynthesis: 4, 0
- uridine-5'-phosphatebiosynthesis: 4, 0
- CMP phosphorylation: 4, 0
- pyrimidine deoxyribonucleotides de novo biosynthesis I: 4, 0
- L-tyrosine biosynthesis II: 4, 0
- choline biosynthesis I: 4, 0
- glycolysisI, gluconeogenesis, glycolysisIV(plantcytosol), formaldehydeassimilationIII(dihydroxyacetonecycle), Calvin-Benson-Basshamcycle: 4, 0
- nitrate reduction VI (assimilatory): 4, 0
- folate polyglutamylation: 4, 0
- L-glutamate degradation XI: 4, 0
- glucose and glucose-1-phosphate degradation: 4, 0
- glycogen degradation I: 4, 0
- photorespiration: 4, 0
- L-serine Biosynthesis: 4, 0
- aspartatedegradationII, gluconeogenesis, superpathwayofglyoxylatecycle, glyoxylatecycle, TCAcyclevariationIII(eukaryotic), TCAcyclevariationIV: 4, 0
- NAD(P)/NADPH interconversion: 4, 0
- xanthophyllcycle, antheraxanthinandviolaxanthinbiosynthesis: 4, 0
- violaxanthin, antheraxanthin and zeaxanthin interconversion: 4, 0
- Transport: 4, 0
- photosynthesislightreactions: 3, 0
- Calvin-Benson-Basshamcycle: 3, 0
- assimilatory sulfate reduction II: 3, 0
- isoleucinedegradationI: 3, 0
- leucinedegradationI: 3, 0
- lysinedegradationII: 3, 0
- L-lysine degradation XI: 3, 0
- fattyacidbiosynthesisinitiationI: 3, 0
- fatty acid biosynthesis initiation (type II): 3, 0
- UDP-D-glucuronatebiosynthesis(fromless thanigreater thanmyoless than/igreater than-inositol): 3, 0
- UDP-α-D-glucuronate biosynthesis (from myo-inositol): 3, 0
- valinebiosynthesis: 3, 0
- isoleucinebiosynthesisI(fromthreonine), isoleucinebiosynthesisIV: 3, 0
- argininebiosynthesisIII, ornithinebiosynthesis, argininebiosynthesisII(acetylcycle): 3, 0
- L-ornithine biosynthesis I: 3, 0
- alaninedegradationII(toD-lactate), alaninebiosynthesisII: 3, 0
- L-alanine biosynthesis II: 3, 0
- L-phenylalanine biosynthesis II: 3, 0
- removalofsuperoxideradicals: 3, 0
- reactive oxygen species degradation: 3, 0
- L-tyrosine biosynthesis I: 3, 0
- pyrimidineribonucleotidesinterconversion: 3, 0
- L-methionine biosynthesis II: 3, 0
- L-methionine biosynthesis I: 3, 0
- pyrimidine deoxyribonucleotide phosphorylation: 3, 0
- diacylglycerol and triacylglycerol biosynthesis: 3, 0
- tetrahydrofolate biosynthesis I: 3, 0
- pyrimidine deoxyribonucleotides dephosphorylation: 3, 0
- tyrosinedegradationI: 3, 0
- nitratereductionII(assimilatory), glutaminebiosynthesis, ammoniaassimilationcycleII, nitratereductionVI(assimilatory): 3, 0
- L-glutamine Biosynthesis: 3, 0
- glutathione-peroxide redox reactions: 3, 0
- formylTHFbiosynthesisI, formylTHFbiosynthesisII, folatetransformations, glycinebiosynthesisI, purinedegradationII(anaerobic), folatepolyglutamylationI, photorespiration: 3, 0
- glycine biosynthesis I: 3, 0
- TCAcyclevariationIV: 3, 0
- phospholipases: 3, 0
- serinebiosynthesis: 3, 0
- L-proline degradation I: 3, 0
- cyanatedegradation: 3, 0
- cyanate degradation: 3, 0
- UTP and CTP de novo biosynthesis: 3, 0
- starchdegradation: 3, 0
- aerobicrespiration--electrondonorIII: 3, 0
- glutathione biosynthesis: 3, 0
- CDP-diacylglycerol biosynthesis II: 2, 0
- mannitol degradation II: 2, 0
- purinedegradationIII(anaerobic), purinedegradationII(anaerobic), formateoxidationtoCOless_thansubgreater_than2less_than/subgreater_than: 2, 0
- glycolysisIV(plantcytosol): 2, 0
- sulfatereductionII(assimilatory): 2, 0
- TCAcyclevariationIII(eukaryotic): 2, 0
- Lysophosphatidylcholinebiosynthesis: 2, 0
- coniferinmetabolism: 2, 0
- coniferin metabolism: 2, 0
- monogalactosyldiacylglycerolbiosynthesis: 2, 0
- galactolipid biosynthesis I: 2, 0
- sucrosedegradationIII: 2, 0
- glycolysisI, glycolysisIV(plantcytosol): 2, 0
- oxidativeethanoldegradationIII, oxidativeethanoldegradationI, acetateconversiontoacetyl-CoA: 2, 0
- acetate conversion to acetyl-CoA: 2, 0
- mevalonate pathway I: 2, 0
- L-methionine degradation I (to L-homocysteine): 2, 0
- adenosine deoxyribonucleotides de novo biosynthesis I: 2, 0
- purine nucleotides degradation I (plants): 2, 0
- ureacycle, citrulline-nitricoxidecycle, argininebiosynthesisIII, argininebiosynthesisIV, argininebiosynthesisI, argininebiosynthesisII(acetylcycle): 2, 0
- nitric oxide biosynthesis II: 2, 0
- lysinebiosynthesisVI, homoserinebiosynthesis: 2, 0
- phytol degradation: 2, 0
- isoleucinebiosynthesisI(fromthreonine), isoleucinebiosynthesisIV, isoleucinedegradationI, isoleucinedegradationII: 2, 0
- L-isoleucine degradation II: 2, 0
- leucinedegradationI, leucinebiosynthesis, leucinedegradationIII: 2, 0
- L-leucine degradation III: 2, 0
- valinedegradationI, valinedegradationII, valinebiosynthesis: 2, 0
- L-valine degradation II: 2, 0
- L-citrulline degradation: 2, 0
- pyrimidineribonucleotidesinterconversion, salvagepathwaysofpyrimidineribonucleotides: 2, 0
- cellulose biosynthesis: 2, 0
- L-tyrosine biosynthesis III: 2, 0
- homocysteine and cysteine interconversion: 2, 0
- L-cysteine degradation III: 2, 0
- guanosine deoxyribonucleotides de novo biosynthesis I: 2, 0
- glycolysisI, gluconeogenesis, formaldehydeassimilationIII(dihydroxyacetonecycle), Calvin-Benson-Basshamcycle: 2, 0
- superpathwayofglyoxylatecycle, TCAcyclevariationIII(eukaryotic), TCAcyclevariationIV: 2, 0
- cyclic electron flow: 2, 0
- glutamatedegradationIV, 4-aminobutyratedegradationI: 2, 0
- 4-aminobutanoate degradation I: 2, 0
- glycolysisI, gluconeogenesis, glycolysisIV(plantcytosol), formaldehydeassimilationIII(dihydroxyacetonecycle): 2, 0
- starchbiosynthesis, glycogenbiosynthesisI(fromADP-D-Glucose): 2, 0
- glycogen biosynthesis I (from ADP-D-Glucose): 2, 0
- sucrose degradation II (sucrose synthase): 2, 0
- D-galactose degradation I (Leloir pathway): 2, 0
- glycogendegradationI, trehalosedegradationII(trehalase), glycolysisIII, GDP-glucosebiosynthesis, trehalosedegradationV, glucoseandglucose-1-phosphatedegradation: 2, 0
- glycolysis III (from glucose): 2, 0
- trehalose degradation V: 2, 0
- trehalose degradation II (cytosolic): 2, 0
- ascorbateglutathionecycle, glutathioneredoxreactionsI, glutathioneredoxreactionsII: 2, 0
- CDP-diacylglycerol biosynthesis I: 2, 0
- D-mannose degradation I: 2, 0
- formylTHFbiosynthesisI, formylTHFbiosynthesisII, folatetransformations, methioninebiosynthesisI: 2, 0
- homoserinebiosynthesis: 2, 0
- L-threonine biosynthesis: 2, 0
- Oxidative phosphorylation: 2, 0
- methylerythritolphosphatepathway: 2, 0
- gluconeogenesis, C4photosyntheticcarbonassimilationcycle: 2, 0
- mannitol biosynthesis: 2, 0
- myo-inositol biosynthesis: 2, 0
- aerobicrespiration--electrondonorIII, aerobicrespiration--electrondonorII, NADHtocytochromeless_thanigreater_thanboless_than/igreater_thanoxidaseelectrontransfer, NADHtocytochromeless_thanigreater_thanbdless_than/igreater_thanoxidaseelectrontransfer, NAD/NADHphosphorylationanddephosphorylation: 2, 0
- NAD/NADHphosphorylationanddephosphorylation: 2, 0
- Rubiscoshunt, glycolysisI, glycolysisIV(plantcytosol): 2, 0
- GDP-mannosebiosynthesisI, glycolysisI, gluconeogenesis, starchbiosynthesis, sucrosedegradationIII, sorbitolbiosynthesisI, GDP-mannosebiosynthesisII: 2, 0
- D-sorbitol biosynthesis I: 2, 0
- sucrosebiosynthesis, glycogendegradationI, glycogendegradationII, starchbiosynthesis, starchdegradation, GDP-glucosebiosynthesis, sucrosedegradationIII, glucoseandglucose-1-phosphatedegradation: 2, 0
- glycogen degradation II: 2, 0
- Rubiscoshunt, Calvin-Benson-Basshamcycle: 2, 0
- Proton transporting ATPase: 2, 0
- prolinebiosynthesisI, prolinebiosynthesisIII, prolinebiosynthesisII(fromarginine), argininedegradationVI(arginase2pathway): 2, 0
- C4photosyntheticcarbonassimilationcycle: 2, 0
- superpathwayofglycolysis,pyruvatedehydrogenase,TCA,andglyoxylatebypass, pyruvatefermentationtoacetateII: 2, 0
- superpathway of glycolysis, pyruvate dehydrogenase, TCA, and glyoxylate bypass: 2, 0
- pyruvate fermentation to acetate II: 2, 0
- oxidativeethanoldegradationIII, oxidativeethanoldegradationI: 2, 0
- prolinebiosynthesisI, citrullinebiosynthesis, prolinebiosynthesisIII, prolinebiosynthesisII(fromarginine), argininedegradationI(arginasepathway), argininedegradationVI(arginase2pathway): 2, 0
- aerobicrespiration--electrondonorIII, aerobicrespiration--electrondonorII, superpathwayofglyoxylatecycle, TCAcyclevariationIII(eukaryotic), TCAcyclevariationIV: 2, 0
- sucrosebiosynthesis: 2, 0
- glycolysisI, glycolysisIV(plantcytosol), formaldehydeassimilationIII(dihydroxyacetonecycle), Calvin-Benson-Basshamcycle: 2, 0
- UDP-α-D-xylose biosynthesis: 2, 0
- Purine metabolism: 2, 0
- CDP-diacylglycerolbiosynthesisII: 1, 0
- gluconeogenesis: 1, 0
- formylTHFbiosynthesisI, formylTHFbiosynthesisII, folatetransformations: 1, 0
- Cholinebiosynthesis: 1, 0
- Choline Biosynthesis: 1, 0
- GDP-mannosebiosynthesisI, colanicacidbuildingblocksbiosynthesis, ascorbatebiosynthesisI(L-galactosepathway), GDP-mannosemetabolism, GDP-mannosebiosynthesisII: 1, 0
- PEbiosynthesis: 1, 0
- PCbiosynthesis: 1, 0
- GDP-glucosebiosynthesis: 1, 0
- Phosphatidylinositolbiosynthesis: 1, 0
- Phosphatidylinositol Biosynthesis: 1, 0
- vitaminEbiosynthesis, tyrosinedegradationI: 1, 0
- vitamin E biosynthesis (tocopherols): 1, 0
- polyhydroxybutyratebiosynthesis, mevalonatepathway: 1, 0
- polyhydroxybutanoate biosynthesis: 1, 0
- salvagepathwaysofpurinenucleosidesII(plant): 1, 0
- adenine and adenosine salvage II: 1, 0
- methioninedegradationI(tohomocysteine), less_thanigreater_thanSless_than/igreater_than-adenosyl-L-methioninecycle: 1, 0
- inosine-5'-phosphatebiosynthesisII: 1, 0
- glycinebiosynthesisIII: 1, 0
- glycine biosynthesis III: 1, 0
- pyruvatefermentationtoethanolII, oxidativeethanoldegradationI: 1, 0
- pyruvate fermentation to ethanol II: 1, 0
- purinedegradationI(aerobic), salvagepathwaysofpurinenucleosidesII(plant): 1, 0
- ureacycle, citrullinebiosynthesis, argininedegradationI(arginasepathway), argininedegradationVII(arginase3pathway), argininedegradationVI(arginase2pathway): 1, 0
- L-arginine degradation VII (arginase 3 pathway): 1, 0
- asparaginebiosynthesisII: 1, 0
- L-asparagine biosynthesis II: 1, 0
- asparaginedegradationI: 1, 0
- L-asparagine degradation I: 1, 0
- acetyl-CoAbiosynthesis(fromcitrate): 1, 0
- acetyl-CoA biosynthesis from citrate: 1, 0
- citrullinedegradation: 1, 0
- phenylalaninebiosynthesisII: 1, 0
- cellulosebiosynthesis: 1, 0
- phenylalaninebiosynthesisI, phenylalaninebiosynthesisII, tyrosinebiosynthesisI, tyrosinebiosynthesisII, tyrosinebiosynthesisIII: 1, 0
- L-phenylalanine biosynthesis I: 1, 0
- UTP and CTP dephosphorylation II: 1, 0
- methioninebiosynthesisII: 1, 0
- methioninebiosynthesisI, methioninebiosynthesisII, homocysteineandcysteineinterconversion: 1, 0
- Triacylglycerolbiosynthesis: 1, 0
- formylTHFbiosynthesisI, tetrahydrofolatebiosynthesisII, formylTHFbiosynthesisII, tetrahydrofolatebiosynthesisI: 1, 0
- tetrahydrofolate biosynthesis II: 1, 0
- D-serine degradation: 1, 0
- phosphatidylethanolaminebiosynthesisII: 1, 0
- phosphatidylethanolaminebiosynthesisII, cholinebiosynthesisI: 1, 0
- nitratereductionII(assimilatory), nitratereductionVI(assimilatory): 1, 0
- Fe(III)-reductionandFe(II)transport: 1, 0
- iron reduction and absorption: 1, 0
- formylTHFbiosynthesisI, formylTHFbiosynthesisII, folatetransformations, purinedegradationIII(anaerobic), purinedegradationII(anaerobic), folatepolyglutamylationI, formaldehydeoxidationV(tetrahydrofolatepathway): 1, 0
- formylTHFbiosynthesisI, folatetransformations: 1, 0
- sucrosedegradationIII, sucrosedegradationI: 1, 0
- 5-aminoimidazoleribonucleotidebiosynthesisII, tetrahydrofolatebiosynthesisI: 1, 0
- formylTHFbiosynthesisI, formylTHFbiosynthesisII, folatetransformations, photorespiration: 1, 0
- sucrosebiosynthesis, colanicacidbuildingblocksbiosynthesis, galactosedegradationII, UDP-galactosebiosynthesis(salvagepathwayfromgalactoseusingUDP-glucose), glycogenbiosynthesisII(fromUDP-D-Glucose), sucrosedegradationIII: 1, 0
- glycogen biosynthesis II (from UDP-D-Glucose): 1, 0
- tetrapyrrolebiosynthesisI, tRNAchargingpathway: 1, 0
- tetrapyrrole biosynthesis I (from glutamate): 1, 0
- alaninedegradationII(toD-lactate): 1, 0
- argininebiosynthesisII(acetylcycle): 1, 0
- glutamatebiosynthesisV, ammoniaassimilationcycleII: 1, 0
- L-glutamate biosynthesis V: 1, 0
- glutamatebiosynthesisIV, ammoniaassimilationcycleII: 1, 0
- L-glutamate biosynthesis IV: 1, 0
- glutathioneredoxreactionsI: 1, 0
- glutamatedegradationIV, glutamatedependentacidresistance: 1, 0
- prolinebiosynthesisI, citrullinebiosynthesis: 1, 0
- prolinebiosynthesis: 1, 0
- glycolateandglyoxylatedegradationI, photorespiration: 1, 0
- glycolate and glyoxylate degradation I: 1, 0
- CDP-diacylglycerolbiosynthesisI, CDP-diacylglycerolbiosynthesisII: 1, 0
- threoninebiosynthesisfromhomoserine, methioninebiosynthesisII: 1, 0
- leucinedegradationI, mevalonatedegradation: 1, 0
- mevalonate degradation: 1, 0
- uratebiosynthesis, guanosinenucleotidesless_thanigreater_thandenovoless_than/igreater_thanbiosynthesis, purinedegradationI(aerobic), salvagepathwaysofpurinenucleosidesII(plant): 1, 0
- inosine 5'-phosphate degradation: 1, 0
- glyoxylatecycle: 1, 0
- L-cysteinedegradationII: 1, 0
- L-cysteine degradation II: 1, 0
- Lysophosphatidylglycerolbiosynthesis: 1, 0
- malate-oxaloacetate shuttle II: 1, 0
- glycolateandglyoxylatedegradationII, glyoxylatecycle: 1, 0
- glycolate and glyoxylate degradation II: 1, 0
- GDP-mannosebiosynthesisI, colanicacidbuildingblocksbiosynthesis, D-mannosedegradation, ascorbatebiosynthesisI(L-galactosepathway), mannitoldegradationII, GDP-mannosemetabolism, GDP-mannosebiosynthesisII: 1, 0
- formylTHFbiosynthesisI, formylTHFbiosynthesisII, folatetransformations, purinedegradationIII(anaerobic), purinedegradationII(anaerobic), tetrahydrofolatebiosynthesisI, formaldehydeoxidationV(tetrahydrofolatepathway): 1, 0
- formylTHFbiosynthesisI, formylTHFbiosynthesisII, folatetransformations, purinedegradationII(anaerobic), formaldehydeoxidationV(tetrahydrofolatepathway): 1, 0
- less thanigreater thanmyoless than/igreater than-inositolbiosynthesis: 1, 0
- less_thanigreater_thanmyoless_than/igreater_than-inositolbiosynthesis, lipid-independentphytatebiosynthesis: 1, 0
- water-water cycle: 1, 0
- nitratereductionII(assimilatory): 1, 0
- citrullinedegradation, ureacycle, citrullinebiosynthesis, prolinebiosynthesisII(fromarginine), argininebiosynthesisIV, argininebiosynthesisI, argininebiosynthesisII(acetylcycle): 1, 0
- citrullinebiosynthesis, prolinebiosynthesisIII, prolinebiosynthesisII(fromarginine), argininebiosynthesisIV, argininedegradationI(arginasepathway), argininedegradationVI(arginase2pathway): 1, 0
- gluconeogenesis, superpathwayofglyoxylatecycle: 1, 0
- gluconeogenesis, C4photosyntheticcarbonassimilationcycle, TCAcyclevariationIV: 1, 0
- triacylglycerolbiosynthesis: 1, 0
- tyrosinebiosynthesisI: 1, 0
- phenylalaninebiosynthesisII, tyrosinebiosynthesisII, tyrosinebiosynthesisIII: 1, 0
- PRPPbiosynthesisI: 1, 0
- PRPP biosynthesis: 1, 0
- prolinedegradationII: 1, 0
- ATP biosynthesis: 1, 0
- protective electron sinks in the thylakoid membrane (PSII to PTOX): 1, 0
- pentosephosphatepathway(non-oxidativebranch), Rubiscoshunt, formaldehydeassimilationIII(dihydroxyacetonecycle), Calvin-Benson-Basshamcycle: 1, 0
- Porphyrin metabolism: 1, 0
- glycerol-3-phosphate shuttle: 1, 0
- chlorophyllcycle, chlorophyllless_thanigreater_thanaless_than/igreater_thanbiosynthesisI: 1, 0
- oxidativeethanoldegradationIII: 1, 0
- cellulose degradation II: 1, 0
- digalactosyldiacylglycerolbiosynthesis: 1, 0
- reactive oxygen species production: 1, 0
- sulfide oxidation III (to sulfite): 1, 0
- ureacycle: 1, 0
- CDP-diacylglycerolbiosynthesisI, triacylglycerolbiosynthesis: 1, 0
- homocysteineandcysteineinterconversion: 1, 0
- fructandegradation: 1, 0
- fructan degradation: 1, 0
- cholinebiosynthesisI: 1, 0
- cholinebiosynthesisI, phosphatidylcholinebiosynthesisII, phosphatidylcholinebiosynthesisIV: 1, 0
- phosphatidylcholine biosynthesis IV: 1, 0
- cholinebiosynthesisI, phosphatidylcholinebiosynthesisII: 1, 0
- tyrosinebiosynthesisII: 1, 0
- cholinebiosynthesisIII, phosphatidylcholinebiosynthesisI, phosphatidylcholinebiosynthesisII: 1, 0
- choline biosynthesis III: 1, 0
- phosphatidylcholine biosynthesis I: 1, 0
- glutamatedegradationIV: 1, 0
- xylanbiosynthesis: 1, 0
- xylan biosynthesis: 1, 0
- long-chain acyl-CoA synthetase pathway: 1, 0
- acrylate degradation I: 1, 0
- TCAcyclevariationIII(eukaryotic), TCAcyclevariationIV: 1, 0
- galactosedegradationII, sucrosedegradationIII: 1, 0
- sulfatereductionI(assimilatory), sulfatereductionIII(dissimilatory), sulfiteoxidationIII, sulfatereductionII(assimilatory), sulfateactivationforsulfonation: 1, 0
- sulfite oxidation III: 1, 0
- sulfate activation for sulfonation: 1, 0
- assimilatory sulfate reduction I: 1, 0
- sulfiteoxidationIV: 1, 0
- sulfite oxidation IV (sulfite oxidase): 1, 0
- methioninedegradationI(tohomocysteine), S-adenosylmethioninebiosynthesis, ethylenebiosynthesisfrommethionine, less_thanigreater_thanSless_than/igreater_than-adenosyl-L-methioninecycle, 2'-deoxymugineicacidphytosiderophorebiosynthesis: 1, 0
- ethene biosynthesis I (plants): 1, 0
- 2'-deoxymugineic acid phytosiderophore biosynthesis: 1, 0
- S-adenosyl-L-methionine biosynthesis: 1, 0
- thioredoxinpathway: 1, 0
- thioredoxin pathway: 1, 0
- isoleucinebiosynthesisI(fromthreonine), hypoglycinbiosynthesis: 1, 0
- hypoglycin biosynthesis: 1, 0
- glycinebiosynthesisIV: 1, 0
- glycine biosynthesis IV: 1, 0
- threoninebiosynthesisfromhomoserine: 1, 0
- formylTHFbiosynthesisI, formylTHFbiosynthesisII: 1, 0
- pentosephosphatepathway(non-oxidativebranch), Rubiscoshunt, formaldehydeassimilationIII(dihydroxyacetonecycle): 1, 0
- 4-hydroxyphenylpyruvatebiosynthesis, tyrosinedegradationI: 1, 0
- 3-(4-hydroxyphenyl)pyruvate biosynthesis: 1, 0
- tyrosinedegradationIII, tyrosinebiosynthesisI: 1, 0
- L-tyrosine degradation III: 1, 0
- UDP-D-xylosebiosynthesis: 1, 0
- UDP-D-xylosebiosynthesis, colanicacidbuildingblocksbiosynthesis, galactosedegradationII: 1, 0
- ureadegradationII: 1, 0
- urea degradation II: 1, 0
- Sufur metabolism: 1, 0
- N2 Metabolism: 1, 0

Biomass reaction AraCoreBiomass: 0.108684 pMET [cytoplasm] + 0.244231 pASP [cytoplasm] + 0.0787758 pHIS [cytoplasm] + 0.164931 pILE [cytoplasm] + 0.206566 pTHR [cytoplasm] + 0.364526 pSER [cytoplasm] + 0.359404 pLEU [cytoplasm] + 0.312042 pVAL [cytoplasm] + 0.206566 pGLY [cytoplasm] + 0.237379 pPHE [cytoplasm] + 0.29439 pGLU [cytoplasm] + 0.45611 pALA [cytoplasm] + 0.248709 pARG [cytoplasm] + 0.256442 pLYS [cytoplasm] + 0.244231 pASN [cytoplasm] + 0.29439 pGLN [cytoplasm] + 0.165404 pTYR [cytoplasm] + 0.88 CAII [vacuole] + 5.24035 CELLULOSE [cytoplasm] + 0.771152 Palmitate [cytoplasm] + 0.352527 GLYCEROL-3P [cytoplasm] + 1.8 KI [vacuole] + 0.58 MGII [vacuole] + 0.737378 STARCH [plastid] + 1.13494 XYLAN [cytoplasm] + 0.455158 L-ALPHA-ALANINE [cytoplasm] + 0.0936481 L-ASPARTATE [cytoplasm] + 0.263721 Citrate [cytoplasm] + 0.00569181 Fumarate [cytoplasm] + 0.0963597 4-AMINO-BUTYRATE [cytoplasm] + 0.348854 L-Glutamine [cytoplasm] + 0.317162 L-Glutamate [cytoplasm] + 0.429659 L-Malate [cytoplasm] + 0.140571 Sucrose [cytoplasm] + 0.066457 Succinate [cytoplasm] =>